One subsystem of Recon3D_consistent (saracardoso/Metabolic_Models), a genome-scale metabolic model of Homo sapiens: 1 reaction.
The model file names no subsystems; reactions are grouped by the subsystem or pathway that their identifiers have in BiGG, VMH, KEGG or MetaCyc, so a group may be only a fragment of its pathway.

Boundary reactions, extracellular space, both ways: Chitobiose.

Subsystem: chitin derivatives degradation